A KEGG organism pathway
Organism: Prochlorococcus marinus MIT 9313 (Prokaryotes > Bacteria > Cyanobacteriota > Prochlorococcus)
Derived from the reference map by orthology, which does not show that the pathway is active here.

[Reactions]
- L-Tyrosine <=> 3-(4-Hydroxyphenyl)pyruvate. L-Tyrosine + 2-Oxoglutarate <=> 3-(4-Hydroxyphenyl)pyruvate + L-Glutamate (R00734, EC 2.6.1.1, 2.6.1.9). Catalysed by aspartate aminotransferase: PMT_0779; histidinol-phosphate aminotransferase: PMT_2069.

[Compounds on the reference map, across all species]
L-Tyrosine; L-Proline; Prephenate; 3-(4-Hydroxyphenyl)pyruvate; Coumermycin A1; Novobiocin; Clorobiocin; 3-Dimethylallyl-4-hydroxyphenylpyruvate; 3-Dimethylallyl-4-hydroxymandelic acid; 3-Dimethylallyl-4-hydroxybenzoate; 3-Dimethylallyl-4-hydroxybenzaldehyde; 3-Dimethylallyl-beta-hydroxy-L-tyrosyl-[pcp]; L-Tyrosyl-[pcp]; beta-Hydroxy-L-tyrosyl-[pcp]; beta-Keto-L-tyrosyl-[pcp]; 2-Hydroxy-beta-keto-L-tyrosyl-[pcp]; 3-Amino-4,7-dihydroxycoumarin; 3-Amino-4,7-dihydroxy-8-chlorocoumarin; L-Prolyl-[pcp]; Chlorobiocic acid; Novclobiocin 105; Novclobiocin 104; Novobiocic acid; Demethyldecarbamoylnovobiocin; Decarbamoylnovobiocin; 3-Methylpyrrole-2,4-dicarboxylic acid; Coumermic acid; Coumermycin D; dTDP-5-dimethyl-L-lyxose; Pyrrole-2-carbonyl-[pcp]; 8-Demethylnovobiocic acid; 5-[[(4,7-Dihydroxy-2-oxo-2H-1-benzopyran-3-yl)amino]carbonyl]-4-methyl-1H-pyrrole-3-carboxylate

This pathway is Novobiocin biosynthesis - Prochlorococcus marinus MIT 9313.
KEGG pathway pmt00401
Class: Metabolism > Biosynthesis of other secondary metabolites

[Related pathways]
- Arginine and proline metabolism; Phenylalanine, tyrosine and tryptophan biosynthesis; Polyketide sugar unit biosynthesis
